Organism: Homo sapiens
Category: Metabolic

Description:
A triglyceride (TG, triacylglycerol, TAG, or triacylglyceride) is an ester derived from glycerol and three fatty acids. Triglycerides are the main constituents of body fat in humans and other animals, as well as vegetable fat. They are also present in the blood to enable the bidirectional transference of adipose fat and blood glucose from the liver, and are a major component of human skin oils. (Wikipedia) De novo biosynthesis of triglycerides is also known as the phosphatidic acid pathway, and it is mainly associated with the liver and adipose tissue. All membrane-localized enzymes are coloured dark green in the image. First, dihydroxyacetone phosphate (or glycerone phosphate) from glycolysis is used by the cytosolic enzyme glycerol-3-phosphate dehydrogenase [NAD(+)] to synthesize sn-glycerol 3-phosphate. Second, the mitochondrial outer membrane enzyme glycerol-3-phosphate acyltransferase esterifies an acyl-group to the sn-1 position of sn-glycerol 3-phosphate to form 1-acyl-sn-glycerol 3-phosphate (lysophosphatidic acid or LPA). The next three steps are localized to the endoplasmic reticulum membrane. The enzyme 1-acyl-sn-glycerol-3-phosphate acyltransferase converts LPA into phosphatidic acid (1,2-diacyl-sn-glycerol 3-phosphate) by esterifying an acyl-group to the sn-2 position of the glycerol backbone. Next, magnesium-dependent phosphatidate phosphatase catalyzes the conversion of phosphatidic acid into diacylglycerol. Last, the enzyme diacylglycerol O-acyltransferase synthesizes triacylglycerol from diacylglycerol and a fatty acyl-CoA.

Reactions:
1. NADH + Dihydroxyacetone phosphate + Hydrogen Ion => NAD + Glycerol 3-phosphate; catalyst: Glycerol-3-phosphate dehydrogenase [NAD(+)], cytoplasmic (GPD1)
2. Isoheneicosanoyl-CoA + Glycerol 3-phosphate => Coenzyme A + LPA(i-21:0/0:0); catalyst: Glycerol-3-phosphate acyltransferase 1, mitochondrial (GPAM)
3. LPA(i-21:0/0:0) + Isononadecanoyl-CoA => Coenzyme A + PA(i-21:0/i-19:0); catalyst: 1-acyl-sn-glycerol-3-phosphate acyltransferase alpha (AGPAT1)
4. Water + PA(i-21:0/i-19:0) => DG(i-21:0/i-19:0/0:0) + Phosphate; catalyst: Phosphatidate phosphatase LPIN1 (LPIN1)
5. DG(i-21:0/i-19:0/0:0) + Isopentadecanoyl-CoA => Coenzyme A + TG(i-21:0/i-19:0/i-15:0); catalyst: Diacylglycerol O-acyltransferase 1 (DGAT1)

Linked pathways:
Glycolysis via Dihydroxyacetone phosphate

Proteins:
Glycerol-3-phosphate acyltransferase 1, mitochondrial (GPAM, Q9HCL2); Glycerol-3-phosphate dehydrogenase [NAD(+)], cytoplasmic (GPD1, P21695); 1-acyl-sn-glycerol-3-phosphate acyltransferase alpha (AGPAT1, Q99943); Diacylglycerol O-acyltransferase 1 (DGAT1, O75907); Phosphatidate phosphatase LPIN1 (LPIN1, Q14693)

Metabolites:
Coenzyme A; DG(i-21:0/i-19:0/0:0); Dihydroxyacetone phosphate; Glycerol 3-phosphate; Hydrogen Ion; Isoheneicosanoyl-CoA; Isononadecanoyl-CoA; Isopentadecanoyl-CoA; LPA(i-21:0/0:0); NAD; NADH; PA(i-21:0/i-19:0); Phosphate; TG(i-21:0/i-19:0/i-15:0); Water

References:
PMID 18238778, PMID 21873652, PMID 16214399, PMID 8944226, PMID 24549054, PMID 7772607, PMID 14702039, PMID 17974005

Pathway: De Novo Triacylglycerol Biosynthesis TG(i-21:0/i-19:0/i-15:0) (SMP0041454, PW042358)